Cardiolipin Biosynthesis CL(10:0/i-13:0/15:0/i-19:0) (SMP0180674)

Organism: Homo sapiens
Category: Metabolite Pathway / Metabolic

Description:
Cardiolipin (CL) is an important component of the inner mitochondrial membrane where it constitutes about 20% of the total lipid composition. It is essential for the optimal function of numerous enzymes that are involved in mitochondrial energy metabolism (Wikipedia). Cardiolipin biosynthesis occurs mainly in the mitochondria, but there also exists an alternative synthesis route for CDP-diacylglycerol that takes place in the endoplasmic reticulum. This second route may supplement this pathway. All membrane-localized enzymes are coloured dark green in the image. First, dihydroxyacetone phosphate (or glycerone phosphate) from glycolysis is used by the cytosolic enzyme glycerol-3-phosphate dehydrogenase [NAD(+)] to synthesize sn-glycerol 3-phosphate. Second, the mitochondrial outer membrane enzyme glycerol-3-phosphate acyltransferase esterifies an acyl-group to the sn-1 position of sn-glycerol 3-phosphate to form 1-acyl-sn-glycerol 3-phosphate (lysophosphatidic acid or LPA). Third, the enzyme 1-acyl-sn-glycerol-3-phosphate acyltransferase converts LPA into phosphatidic acid (PA or 1,2-diacyl-sn-glycerol 3-phosphate) by esterifying an acyl-group to the sn-2 position of the glycerol backbone. PA is then transferred to the inner mitochondrial membrane to continue cardiolipin synthesis. Fourth, magnesium-dependent phosphatidate cytidylyltransferase catalyzes the conversion of PA into CDP-diacylglycerol. Fifth, CDP-diacylglycerol--glycerol-3-phosphate 3-phosphatidyltransferase synthesizes phosphatidylglycerophosphate (PGP). Sixth, phosphatidylglycerophosphatase and protein-tyrosine phosphatase dephosphorylates PGP to form phosphatidylglycerol (PG). Last, cardiolipin synthase catalyzes the synthesis of cardiolipin by transferring a phosphatidyl group from a second CDP-diacylglycerol to PG. It requires a divalent metal cation cofactor.

Reactions among these elements:
1. Dihydroxyacetone phosphate + NADH => Glycerol 3-phosphate + NAD; catalyst: Glycerol-3-phosphate dehydrogenase [NAD(+)], cytoplasmic (GPD1)
2. Decanoyl-CoA + Glycerol 3-phosphate => Coenzyme A + LysoPA(10:0/0:0); catalyst: Glycerol-3-phosphate acyltransferase (GPAM), glycerol-3-phosphate acyltransferase
3. LysoPA(10:0/0:0) + Isotridecanoyl-CoA => Coenzyme A + PA(10:0/i-13:0); catalyst: 1-Acyl-sn-glycerol-3-phosphate acyltransferase epsilon

Proteins:
Glycerol-3-phosphate dehydrogenase [NAD(+)], cytoplasmic (GPD1, P21695); 1-Acyl-sn-glycerol-3-phosphate acyltransferase epsilon (AGPAT5, Q9NUQ2); Phosphatidate cytidylyltransferase 2 (CDS2, O95674); CDP-diacylglycerol--glycerol-3-phosphate 3-phosphatidyltransferase, mitochondrial (PGS1, Q32NB8); Phosphatidylglycerophosphatase and protein-tyrosine phosphatase 1 (PTPMT1, Q8WUK0); Cardiolipin synthase (CRLS1, Q9UJA2); Glycerol-3-phosphate acyltransferase

Genes in the diagram:
GPAM

Metabolites:
Coenzyme A; Cytidine monophosphate; Cytidine triphosphate; Decanoyl-CoA; Dihydroxyacetone phosphate; Glycerol 3-phosphate; Hydrogen Ion; Isotridecanoyl-CoA; LysoPA(10:0/0:0); NAD; NADH; PA(10:0/i-13:0); PG(16:0/16:0); Phosphate; Pyrophosphate; Water

References:
PMID 16678169, PMID 21173190, PMID 22409430, PMID 18238778, PMID 16460752, PMID 24549054, PMID 7772607, PMID 14702039, PMID 17974005